One subsystem of Path2Models BMID000000140229, a genome-scale metabolic model of Corynebacterium diphtheriae (strain VA01): 3 reactions and 2 genes.
The model assigns no subsystems; reactions are grouped by the KEGG pathway of their KEGG reaction, so a group may be only a fragment of its pathway. Arrows are two-way because the pipeline did not curate directions.

reaction | equation | compartment | EC | gene rule | PMID
R05297 | 2-Hydroxy-cis-hex-2,4-dienoate + H2O <=> 4-hydroxy-2-oxohexanoate | intracellular | 4.2.1.132, 4.2.1.80 | - | -
R05298 | pyruvate + propanal <=> 4-hydroxy-2-oxohexanoate | intracellular | 4.1.3.-, 4.1.3.39 | - | -
acetaldehyde:NAD+ oxidoreductase (CoA-acetylating) | H(+) + NADH(2-) + acetyl-CoA(4-) <=> CoA + acetaldehyde + NAD(+) | intracellular | 1.2.1.10 | MetaCyc_GHYD_1991_MONOMER or MetaCyc_GHYD_2214_MONOMER | -

Subsystem: Xylene degradation